One subsystem of Prevotella_sp._TF2-5_[PrespTF25_FD]-draft (thh32/MiMiC2), a genome-scale metabolic model of Prevotella sp.: 27 reactions and 3 genes.

1. 2,5-dioxopentanoate:NADP+ 5-oxidoreductase, EC 1.2.1.3, 1.1.1.70
   H2O + NADP + 2,5-Dioxopentanoate <=> 2 H+ + 2-Oxoglutarate + NADPH  (cytosol)
   Genes: scaffold00011_43575_44978

2. Acetaldehyde:NAD+ oxidoreductase, EC 1.2.1.3, 1.1.1.70
   H2O + NAD + Acetaldehyde => 2 H+ + NADH + Acetate  (cytosol)
   Genes: scaffold00011_43575_44978

3. 3-aminopropanal:NAD+ oxidoreductase, EC 1.2.1.19, 1.5.1.35
   2 H+ + NADH + beta-Alanine <=> H2O + NAD + 3-Aminopropanal  (cytosol)
   Genes: scaffold00011_43554_44972

4. D-Glyceraldehyde:NAD+ oxidoreductase, EC 1.2.1.3, 1.1.1.70
   H2O + NAD + D-Glyceraldehyde => 2 H+ + NADH + Glycerate  (cytosol)
   Genes: scaffold00011_43575_44978

5. 4-Aminobutyraldehyde:NAD+ oxidoreductase, EC 1.2.1.3, 1.1.1.70
   H2O + NADP + 4-Aminobutanal => 2 H+ + NADPH + GABA  (cytosol)
   Genes: scaffold00011_43575_44978

6. Tyramine:oxygen oxidoreductase(deaminating)(flavin-containing), EC 1.4.3.21
   H2O + O2 + Tyramine => NH3 + H2O2 + 4-Hydroxyphenylacetaldehyde  (cytosol)
   Genes: scaffold00007_44315_43188

7. Aminoacetone:oxygen oxidoreductase(deaminating)(flavin-containing), EC 1.4.3.21
   H2O + O2 + Aminoacetone => NH3 + 2-Oxopropanal + H2O2  (cytosol)
   Genes: scaffold00007_44315_43188

8. 4-aminobutanal:NAD+ 1-oxidoreductase, EC 1.2.1.19, 1.5.1.35
   H2O + NAD + 4-Aminobutanal => 2 H+ + NADH + GABA  (cytosol)
   Genes: scaffold00011_43554_44972

9. Phenethylamine:oxygen oxidoreductase (deaminating), EC 1.4.3.21
   H2O + O2 + Phenethylamine => NH3 + H2O2 + alpha-Tolualdehyde  (cytosol)
   Genes: scaffold00007_44315_43188

10. Indole-3-acetaldehyde:NAD+ oxidoreductase, EC 1.2.1.3, 1.1.1.70
   H2O + NAD + Indoleacetaldehyde <=> 2 H+ + NADH + Indoleacetate  (cytosol)
   Genes: scaffold00011_43575_44978

11. 2-Propyn-1-al:NAD+ oxidoreductase, EC 1.2.1.3, 1.1.1.70
   H2O + NAD + 2-Propyn-1-al <=> 2 H+ + NADH + Propynoate  (cytosol)
   Genes: scaffold00011_43575_44978

12. D-Glucuronolactone:NAD+ oxidoreductase, EC 1.2.1.3, 1.1.1.70
   2 H2O + NAD + Glucurone => 3 H+ + NADH + D-Glucarate  (cytosol)
   Genes: scaffold00011_43575_44978

13. 4-Trimethylammoniobutanal:NAD+ 1-oxidoreductase, EC 1.2.1.3, 1.1.1.70
   H2O + NAD + 4-Trimethylammoniobutanal <=> 2 H+ + NADH + gamma-butyrobetaine  (cytosol)
   Genes: scaffold00011_43575_44978

14. (S)-Methylmalonate semialdehyde:NAD+ oxidoreductase, EC 1.2.1.3, 1.1.1.70
   H2O + NAD + 3-Oxo-2-methylpropanoate <=> 2 H+ + NADH + Methylmalonate  (cytosol)
   Genes: scaffold00011_43575_44978

15. Imidazole acetaldehyde:NAD+ oxidoreductase, EC 1.2.1.3, 1.1.1.70
   H2O + NAD + Imidazole acetaldehyde <=> 2 H+ + NADH + 4-Imidazoleacetate  (cytosol)
   Genes: scaffold00011_43575_44978

16. 4-(2-Aminoethyl)-1,2-benzenediol:oxygen oxidoreductase(deaminating)(flavin-containing), EC 1.4.3.21
   H2O + O2 + Dopamine => NH3 + H2O2 + Protocatechuatealdehyde  (cytosol)
   Genes: scaffold00007_44315_43188

17. 3,4-Dihydroxyphenylacetaldehyde:NAD+ oxidoreductase, EC 1.2.1.3, 1.1.1.70
   H2O + NAD + Protocatechuatealdehyde <=> 2 H+ + NADH + Homoprotocatechuate  (cytosol)
   Genes: scaffold00011_43575_44978

18. 3alpha,7alpha-Dihydroxy-5beta-cholestan-26-al:NAD+ oxidoreductase, EC 1.2.1.3, 1.1.1.70
   H2O + NAD + 3alpha,7alpha-Dihydroxy-5beta-cholestan-26-al <=> 2 H+ + NADH + 3alpha,7alpha-Dihydroxy-5beta-cholestanate  (cytosol)
   Genes: scaffold00011_43575_44978

19. 3,4-Dihydroxymandelaldehyde:NAD+ oxidoreductase, EC 1.2.1.3, 1.1.1.70
   H2O + NAD + 3,4-Dihydroxymandelaldehyde <=> 2 H+ + NADH + Dihydroxymandelic acid  (cytosol)
   Genes: scaffold00011_43575_44978

20. 3-Methoxy-4-hydroxyphenylglycolaldehyde:NAD+ oxidoreductase, EC 1.2.1.3, 1.1.1.70
   H2O + NAD + 3-Methoxy-4-hydroxyphenylglycolaldehyde <=> 2 H+ + NADH + Vanillylmandelic acid  (cytosol)
   Genes: scaffold00011_43575_44978

21. 5-Hydroxyindoleacetaldehyde:NAD+ oxidoreductase, EC 1.2.1.3, 1.1.1.70
   H2O + NAD + 5-Hydroxyindoleacetaldehyde <=> 2 H+ + NADH + 5-Hydroxyindoleacetate  (cytosol)
   Genes: scaffold00011_43575_44978

22. N4-Acetylaminobutanal:NAD+ oxidoreductase, EC 1.2.1.3, 1.1.1.70
   H2O + NAD + N4-Acetylaminobutanal <=> 2 H+ + NADH + 4-Acetamidobutanoate  (cytosol)
   Genes: scaffold00011_43575_44978

23. Chloroacetaldehyde:NAD+ oxidoreductase, EC 1.2.1.3, 1.1.1.70
   H2O + NAD + 2-Chloroethanal <=> 2 H+ + NADH + Chloroacetic acid  (cytosol)
   Genes: scaffold00011_43575_44978

24. Aldehyde:NAD+ oxidoreductase, EC 1.2.1.3, 1.1.1.70
   H2O + NAD + Perillaldehyde <=> 2 H+ + NADH + Perillic acid  (cytosol)
   Genes: scaffold00011_43575_44978

25. 1-octanal dehydrogenase (NAD+), EC 1.2.1.3, 1.1.1.70
   H2O + NAD + octanal <=> 2 H+ + NADH + octanoate  (cytosol)
   Genes: scaffold00011_43575_44978

26. fatty aldehyde dehydrogenase, EC 1.2.1.3, 1.1.1.70
   H2O + NAD + 1-Octanal <=> 2 H+ + NADH + octanoate  (cytosol)
   Genes: scaffold00011_43575_44978

27. 3-Butyn-1-al:NAD+ oxidoreductase, EC 1.2.1.3, 1.1.1.70
   H2O + NAD + 3-Butyn-1-al <=> 2 H+ + NADH + 3-Butynoate  (cytosol)
   Genes: scaffold00011_43575_44978

Genes: scaffold00011_43575_44978, scaffold00011_43554_44972, scaffold00007_44315_43188

Subsystem: noradrenaline and adrenaline degradation